adenine and adenosine salvage I in Nostoc punctiforme
Subsystem of Nostoc-punctiforme (paromita98/RECONSTRUCTION-OF-GENOME-SCALE-METABOLIC-MODEL), a genome-scale metabolic model of Nostoc punctiforme. It holds 15 reactions and 1 gene.

reaction | equation | compartment | EC | gene rule | PMID
rxn01138_c0: Adenosine:phosphate alpha-D-ribosyltransferase | Phosphate + Adenosine <-> Adenine + Ribose 1-phosphate | cytosol | 2.4.2.1 | NC_010628_1_89996_89238 | -
rxn00139_c0: AMP:diphosphate phospho-D-ribosyltransferase | PRPP + Adenine -> PPi + H+ + AMP | cytosol | 2.4.2.7 | - | -
rxn01859_c0: Deoxyadenosine:orthophosphate ribosyltransferase | Phosphate + Deoxyadenosine <-> Adenine + deoxyribose-1-phosphate | cytosol | 2.4.2.1 | NC_010628_1_89996_89238 | -
rxn01446_c0: Deoxyguanosine:orthophosphate ribosyltransferase | Phosphate + Deoxyguanosine <-> Guanine + deoxyribose-1-phosphate | cytosol | 2.4.2.1 | NC_010628_1_89996_89238 | -
rxn00915_c0: GMP:diphosphate 5-phospho-alpha-D-ribosyltransferase | PRPP + Guanine -> PPi + H+ + GMP | cytosol | 2.4.2.7 | - | -
rxn01548_c0: guanosine:phosphate alpha-D-ribosyltransferase | Phosphate + Guanosine <-> Ribose 1-phosphate + Guanine | cytosol | 2.4.2.1 | NC_010628_1_89996_89238 | -
rxn01358_c0: inosine:phosphate alpha-D-ribosyltransferase | Phosphate + Inosine <-> Ribose 1-phosphate + HYXN | cytosol | 2.4.2.1 | NC_010628_1_89996_89238 | -
rxn01985_c0: Deoxyinosine:orthophosphate ribosyltransferase | Phosphate + Deoxyinosine <-> HYXN + deoxyribose-1-phosphate | cytosol | 2.4.2.1 | NC_010628_1_89996_89238 | -
rxn01799_c0: deoxyuridine:orthophosphate 2-deoxy-D-ribosyltransferase | Phosphate + Deoxyuridine <-> Uracil + deoxyribose-1-phosphate | cytosol | 2.4.2.1 | NC_010628_1_89996_89238 | -
rxn01684_c0: purine-nucleoside:phosphate ribosyltransferase | Phosphate + Nebularine <-> Ribose 1-phosphate + Purine | cytosol | 2.4.2.1 | NC_010628_1_89996_89238 | -
rxn01646_c0: N-Ribosylnicotinamide:orthophosphate ribosyltransferase | Phosphate + N-Ribosylnicotinamide -> H+ + Ribose 1-phosphate + Nicotinamide | cytosol | 2.4.2.1 | NC_010628_1_89996_89238 | -
rxn01647_c0: Nicotinate D-ribonucleoside:orthophosphate ribosyltransferase | Phosphate + Nicotinate D-ribonucleoside -> H+ + Ribose 1-phosphate + Niacin | cytosol | 2.4.2.1 | NC_010628_1_89996_89238 | -
rxn01649_c0: Xanthosine:orthophosphate ribosyltransferase | Phosphate + Xanthosine -> Ribose 1-phosphate + XAN | cytosol | 2.4.2.1 | NC_010628_1_89996_89238 | -
rxn03039_c0: 1-(5'-Phosphoribosyl)-5-amino-4-imidazolecarboxamide:pyrophosphate phosphoribosyltransferase | PRPP + 5-Amino-4-imidazolecarboxyamide -> PPi + H+ + AICAR | cytosol | 2.4.2.7 | - | -
rxn12778_c0: adenine phosphoribosyltransferase | PPi + H+ + AICAR <-> PRPP + C04051 | cytosol | 2.4.2.7 | - | -